One subsystem of Gut microbiome atlas model msp_0166, a genome-scale metabolic model of Bifidobacterium longum (metagenomic species pangenome msp_0166): 3 reactions.
The model file names no subsystems; reactions are grouped by the subsystem or pathway that their identifiers have in BiGG, VMH, KEGG or MetaCyc, so a group may be only a fragment of its pathway.

- H2O + 2-Hydroxy-6-oxoocta-2,4,7-trienoate -> H+ + Acrylate + Oxopent-4-enoate in the cytosol. 2-Hydroxy-6-oxoocta-2,4,7-trienoate formylhydrolase (EC 3.7.1.9), no gene assigned.
- H2O + Acrylamide -> NH3 + Acrylate in the cytosol. AMID5 (EC 3.5.1.4), no gene assigned.
- NH3 + PACT -> 2 H2O + H+ + Benzyl cyanide in the cytosol. phenylacetonitrile aminohydrolase (EC 3.5.5.1), no gene assigned.

Subsystem: Styrene degradation